A KEGG organism pathway
Organism: Haemophilus parainfluenzae (Prokaryotes > Bacteria > other Gammaproteobacteria > Haemophilus)
The steps and any description are KEGG's general ones. This genome's genes are matched to them by orthology.

Reaction sequence 1
1. Acetyl-[acyl-carrier protein] + Malonyl-[acyl-carrier protein] => Acetoacetyl-[acp]. Acetyl-[acyl-carrier protein] + Malonyl-[acyl-carrier protein] <=> Acetoacetyl-[acp] + CO2 + Acyl-carrier protein (R04355, EC 2.3.1.41). Catalysed by 3-oxoacyl-[acyl-carrier-protein] synthase I: PARA_14590.
2. Acetoacetyl-[acp] => (3R)-3-Hydroxybutanoyl-[acyl-carrier protein]. (3R)-3-Hydroxybutanoyl-[acyl-carrier protein] + NADP+ <=> Acetoacetyl-[acp] + NADPH + H+ (R04533, EC 1.1.1.100). Catalysed by 3-oxoacyl-[acyl-carrier protein] reductase: PARA_02460.
3. (3R)-3-Hydroxybutanoyl-[acyl-carrier protein] => But-2-enoyl-[acyl-carrier protein]. (3R)-3-Hydroxybutanoyl-[acyl-carrier protein] <=> But-2-enoyl-[acyl-carrier protein] + H2O (R04428, EC 4.2.1.59). Catalysed by 3-hydroxyacyl-[acyl-carrier protein] dehydratase / trans-2-decenoyl-[acyl-carrier protein] isomerase: PARA_16080; 3-hydroxyacyl-[acyl-carrier-protein] dehydratase: PARA_10190.
4. But-2-enoyl-[acyl-carrier protein] => Butyryl-[acp]. Butyryl-[acp] + NAD+ <=> But-2-enoyl-[acyl-carrier protein] + NADH + H+ (R04429, EC 1.3.1.9). Catalysed by enoyl-[acyl-carrier protein] reductase I: PARA_18890. Alternatively: Butyryl-[acp] + NADP+ <=> But-2-enoyl-[acyl-carrier protein] + NADPH + H+ (R04430, EC 1.3.1.10). Catalysed by enoyl-[acyl-carrier protein] reductase I: PARA_18890.
5. Butyryl-[acp] + Malonyl-[acyl-carrier protein] => 3-Oxohexanoyl-[acp]. Butyryl-[acp] + Malonyl-[acyl-carrier protein] <=> 3-Oxohexanoyl-[acp] + CO2 + Acyl-carrier protein (R04952, EC 2.3.1.41). Catalysed by 3-oxoacyl-[acyl-carrier-protein] synthase I: PARA_14590.
6. 3-Oxohexanoyl-[acp] => (3R)-3-Hydroxyhexanoyl-[acyl-carrier protein]. (3R)-3-Hydroxyhexanoyl-[acyl-carrier protein] + NADP+ <=> 3-Oxohexanoyl-[acp] + NADPH + H+ (R04953, EC 1.1.1.100). Catalysed by 3-oxoacyl-[acyl-carrier protein] reductase: PARA_02460.
7. (3R)-3-Hydroxyhexanoyl-[acyl-carrier protein] => trans-Hex-2-enoyl-[acp]. (3R)-3-Hydroxyhexanoyl-[acyl-carrier protein] <=> trans-Hex-2-enoyl-[acp] + H2O (R04954, EC 4.2.1.59). Catalysed by 3-hydroxyacyl-[acyl-carrier protein] dehydratase / trans-2-decenoyl-[acyl-carrier protein] isomerase: PARA_16080; 3-hydroxyacyl-[acyl-carrier-protein] dehydratase: PARA_10190.
8. trans-Hex-2-enoyl-[acp] => Hexanoyl-[acp]. Hexanoyl-[acp] + NAD+ <=> trans-Hex-2-enoyl-[acp] + NADH + H+ (R04955, EC 1.3.1.9). Catalysed by enoyl-[acyl-carrier protein] reductase I: PARA_18890. Alternatively: Hexanoyl-[acp] + NADP+ <=> trans-Hex-2-enoyl-[acp] + NADPH + H+ (R04956, EC 1.3.1.10). Catalysed by enoyl-[acyl-carrier protein] reductase I: PARA_18890.
9. Hexanoyl-[acp] + Malonyl-[acyl-carrier protein] => 3-Oxooctanoyl-[acp]. Hexanoyl-[acp] + Malonyl-[acyl-carrier protein] <=> 3-Oxooctanoyl-[acp] + CO2 + Acyl-carrier protein (R04957, EC 2.3.1.41). Catalysed by 3-oxoacyl-[acyl-carrier-protein] synthase I: PARA_14590.
10. 3-Oxooctanoyl-[acp] => (3R)-3-Hydroxyoctanoyl-[acyl-carrier protein]. (3R)-3-Hydroxyoctanoyl-[acyl-carrier protein] + NADP+ <=> 3-Oxooctanoyl-[acp] + NADPH + H+ (R04536, EC 1.1.1.100). Catalysed by 3-oxoacyl-[acyl-carrier protein] reductase: PARA_02460.
11. (3R)-3-Hydroxyoctanoyl-[acyl-carrier protein] => trans-Oct-2-enoyl-[acp]. (3R)-3-Hydroxyoctanoyl-[acyl-carrier protein] <=> trans-Oct-2-enoyl-[acp] + H2O (R04537, EC 4.2.1.59). Catalysed by 3-hydroxyacyl-[acyl-carrier protein] dehydratase / trans-2-decenoyl-[acyl-carrier protein] isomerase: PARA_16080; 3-hydroxyacyl-[acyl-carrier-protein] dehydratase: PARA_10190.
12. trans-Oct-2-enoyl-[acp] => Octanoyl-[acp]. Octanoyl-[acp] + NAD+ <=> trans-Oct-2-enoyl-[acp] + NADH + H+ (R04958, EC 1.3.1.9). Catalysed by enoyl-[acyl-carrier protein] reductase I: PARA_18890. Alternatively: Octanoyl-[acp] + NADP+ <=> trans-Oct-2-enoyl-[acp] + NADPH + H+ (R04959, EC 1.3.1.10). Catalysed by enoyl-[acyl-carrier protein] reductase I: PARA_18890.
13. Octanoyl-[acp] + Malonyl-[acyl-carrier protein] => 3-Oxodecanoyl-[acp]. Octanoyl-[acp] + Malonyl-[acyl-carrier protein] <=> 3-Oxodecanoyl-[acp] + CO2 + Acyl-carrier protein (R04960, EC 2.3.1.41). Catalysed by 3-oxoacyl-[acyl-carrier-protein] synthase I: PARA_14590.
14. 3-Oxodecanoyl-[acp] => (3R)-3-Hydroxydecanoyl-[acyl-carrier protein]. (3R)-3-Hydroxydecanoyl-[acyl-carrier protein] + NADP+ <=> 3-Oxodecanoyl-[acp] + NADPH (R04534, EC 1.1.1.100). Catalysed by 3-oxoacyl-[acyl-carrier protein] reductase: PARA_02460.
15. (3R)-3-Hydroxydecanoyl-[acyl-carrier protein] => trans-Dec-2-enoyl-[acp]. (3R)-3-Hydroxydecanoyl-[acyl-carrier protein] <=> trans-Dec-2-enoyl-[acp] + H2O (R04535, EC 4.2.1.59). Catalysed by 3-hydroxyacyl-[acyl-carrier protein] dehydratase / trans-2-decenoyl-[acyl-carrier protein] isomerase: PARA_16080; 3-hydroxyacyl-[acyl-carrier-protein] dehydratase: PARA_10190.
16. trans-Dec-2-enoyl-[acp] => Decanoyl-[acp]. Decanoyl-[acp] + NAD+ <=> trans-Dec-2-enoyl-[acp] + NADH + H+ (R04961, EC 1.3.1.9). Catalysed by enoyl-[acyl-carrier protein] reductase I: PARA_18890. Alternatively: Decanoyl-[acp] + NADP+ <=> trans-Dec-2-enoyl-[acp] + NADPH + H+ (R04962, EC 1.3.1.10). Catalysed by enoyl-[acyl-carrier protein] reductase I: PARA_18890.
17. Decanoyl-[acp] + Malonyl-[acyl-carrier protein] => 3-Oxododecanoyl-[acp]. Decanoyl-[acp] + Malonyl-[acyl-carrier protein] <=> 3-Oxododecanoyl-[acp] + CO2 + Acyl-carrier protein (R04963, EC 2.3.1.41). Catalysed by 3-oxoacyl-[acyl-carrier-protein] synthase I: PARA_14590.
18. 3-Oxododecanoyl-[acp] => (3R)-3-Hydroxydodecanoyl-[acyl-carrier protein]. (3R)-3-Hydroxydodecanoyl-[acyl-carrier protein] + NADP+ <=> 3-Oxododecanoyl-[acp] + NADPH + H+ (R04964, EC 1.1.1.100). Catalysed by 3-oxoacyl-[acyl-carrier protein] reductase: PARA_02460.
19. (3R)-3-Hydroxydodecanoyl-[acyl-carrier protein] => trans-Dodec-2-enoyl-[acp]. (3R)-3-Hydroxydodecanoyl-[acyl-carrier protein] <=> trans-Dodec-2-enoyl-[acp] + H2O (R04965, EC 4.2.1.59). Catalysed by 3-hydroxyacyl-[acyl-carrier protein] dehydratase / trans-2-decenoyl-[acyl-carrier protein] isomerase: PARA_16080; 3-hydroxyacyl-[acyl-carrier-protein] dehydratase: PARA_10190.
20. trans-Dodec-2-enoyl-[acp] => Dodecanoyl-[acyl-carrier protein]. Dodecanoyl-[acyl-carrier protein] + NAD+ <=> trans-Dodec-2-enoyl-[acp] + NADH + H+ (R04724, EC 1.3.1.9). Catalysed by enoyl-[acyl-carrier protein] reductase I: PARA_18890. Alternatively: Dodecanoyl-[acyl-carrier protein] + NADP+ <=> trans-Dodec-2-enoyl-[acp] + NADPH + H+ (R04725, EC 1.3.1.10). Catalysed by enoyl-[acyl-carrier protein] reductase I: PARA_18890.
21. Dodecanoyl-[acyl-carrier protein] + Malonyl-[acyl-carrier protein] => 3-Oxotetradecanoyl-[acp]. Dodecanoyl-[acyl-carrier protein] + Malonyl-[acyl-carrier protein] <=> 3-Oxotetradecanoyl-[acp] + CO2 + Acyl-carrier protein (R04726, EC 2.3.1.41). Catalysed by 3-oxoacyl-[acyl-carrier-protein] synthase I: PARA_14590.
22. 3-Oxotetradecanoyl-[acp] => (3R)-3-Hydroxytetradecanoyl-[acyl-carrier protein]. (3R)-3-Hydroxytetradecanoyl-[acyl-carrier protein] + NADP+ <=> 3-Oxotetradecanoyl-[acp] + NADPH + H+ (R04566, EC 1.1.1.100). Catalysed by 3-oxoacyl-[acyl-carrier protein] reductase: PARA_02460.
23. (3R)-3-Hydroxytetradecanoyl-[acyl-carrier protein] => trans-Tetradec-2-enoyl-[acp]. (3R)-3-Hydroxytetradecanoyl-[acyl-carrier protein] <=> trans-Tetradec-2-enoyl-[acp] + H2O (R04568, EC 4.2.1.59). Catalysed by 3-hydroxyacyl-[acyl-carrier protein] dehydratase / trans-2-decenoyl-[acyl-carrier protein] isomerase: PARA_16080; 3-hydroxyacyl-[acyl-carrier-protein] dehydratase: PARA_10190.
24. trans-Tetradec-2-enoyl-[acp] => Tetradecanoyl-[acp]. Tetradecanoyl-[acp] + NAD+ <=> trans-Tetradec-2-enoyl-[acp] + NADH + H+ (R04966, EC 1.3.1.9). Catalysed by enoyl-[acyl-carrier protein] reductase I: PARA_18890. Alternatively: Tetradecanoyl-[acp] + NADP+ <=> trans-Tetradec-2-enoyl-[acp] + NADPH + H+ (R04967, EC 1.3.1.10). Catalysed by enoyl-[acyl-carrier protein] reductase I: PARA_18890.
25. Tetradecanoyl-[acp] + Malonyl-[acyl-carrier protein] => 3-Oxohexadecanoyl-[acp]. Tetradecanoyl-[acp] + Malonyl-[acyl-carrier protein] <=> 3-Oxohexadecanoyl-[acp] + CO2 + Acyl-carrier protein (R04968, EC 2.3.1.41). Catalysed by 3-oxoacyl-[acyl-carrier-protein] synthase I: PARA_14590.
26. 3-Oxohexadecanoyl-[acp] => (3R)-3-Hydroxypalmitoyl-[acyl-carrier protein]. (3R)-3-Hydroxypalmitoyl-[acyl-carrier protein] + NADP+ <=> 3-Oxohexadecanoyl-[acp] + NADPH + H+ (R04543, EC 1.1.1.100). Catalysed by 3-oxoacyl-[acyl-carrier protein] reductase: PARA_02460.
27. (3R)-3-Hydroxypalmitoyl-[acyl-carrier protein] => trans-Hexadec-2-enoyl-[acp]. (3R)-3-Hydroxypalmitoyl-[acyl-carrier protein] <=> trans-Hexadec-2-enoyl-[acp] + H2O (R04544, EC 4.2.1.59). Catalysed by 3-hydroxyacyl-[acyl-carrier protein] dehydratase / trans-2-decenoyl-[acyl-carrier protein] isomerase: PARA_16080; 3-hydroxyacyl-[acyl-carrier-protein] dehydratase: PARA_10190.
28. trans-Hexadec-2-enoyl-[acp] => Hexadecanoyl-[acp]. Hexadecanoyl-[acp] + NAD+ <=> trans-Hexadec-2-enoyl-[acp] + NADH + H+ (R04969, EC 1.3.1.9). Catalysed by enoyl-[acyl-carrier protein] reductase I: PARA_18890. Alternatively: Hexadecanoyl-[acp] + NADP+ <=> trans-Hexadec-2-enoyl-[acp] + NADPH + H+ (R04970, EC 1.3.1.10). Catalysed by enoyl-[acyl-carrier protein] reductase I: PARA_18890.

Reaction sequence 2 (genes listed for only part of it)
1. Acetyl-CoA => Malonyl-CoA. ATP + Acetyl-CoA + HCO3- <=> ADP + Orthophosphate + Malonyl-CoA (R00742, EC 6.4.1.2). Catalysed by acetyl-CoA carboxylase, biotin carboxylase subunit: PARA_08890; acetyl-CoA carboxylase carboxyl transferase subunit alpha: PARA_10620; acetyl-CoA carboxylase carboxyl transferase subunit beta: PARA_18530; acetyl-CoA carboxylase biotin carboxyl carrier protein: PARA_08880.
2. Malonyl-CoA => Malonyl-[acyl-carrier protein]. Malonyl-CoA + Acyl-carrier protein <=> CoA + Malonyl-[acyl-carrier protein] (R01626, EC 2.3.1.39). Catalysed by [acyl-carrier-protein] S-malonyltransferase: PARA_02470.
3. From the substrate of step 1: Acetyl-CoA => Acetyl-[acyl-carrier protein]. Reaction R01624. No gene is listed for this step.
4. Acetyl-[acyl-carrier protein] + Malonyl-[acyl-carrier protein] => Acetoacetyl-[acp]. Reaction R04355 (PARA_14590), as in step 1 of reaction sequence 1.
  Alternative to steps 3-4: Acetyl-CoA + Malonyl-[acyl-carrier protein] => Acetoacetyl-[acp]. Acetyl-CoA + Malonyl-[acyl-carrier protein] <=> Acetoacetyl-[acp] + CoA + CO2 (R10707, EC 2.3.1.180). Catalysed by 3-oxoacyl-[acyl-carrier-protein] synthase III: PARA_02480.

Further reactions
  Hexadecanoic acid => Palmitoyl-CoA. ATP + Hexadecanoic acid + CoA <=> AMP + Palmitoyl-CoA + Diphosphate (R01280, EC 6.2.1.3). Catalysed by long-chain-fatty-acid---CoA ligase: PARA_00020, PARA_17270.
  Hexadecanoyl-[acp] => 3-Oxostearoyl-[acp]. Hexadecanoyl-[acp] + Malonyl-[acyl-carrier protein] <=> 3-Oxostearoyl-[acp] + Acyl-carrier protein + CO2 (R07762, EC 2.3.1.41). Catalysed by 3-oxoacyl-[acyl-carrier-protein] synthase I: PARA_14590.
  3-Oxostearoyl-[acp] => (3R)-3-Hydroxyoctadecanoyl-[acyl-carrier protein]. 3-Oxostearoyl-[acp] + NADPH + H+ <=> (3R)-3-Hydroxyoctadecanoyl-[acyl-carrier protein] + NADP+ (R07763, EC 1.1.1.100). Catalysed by 3-oxoacyl-[acyl-carrier protein] reductase: PARA_02460.
  (3R)-3-Hydroxyoctadecanoyl-[acyl-carrier protein] => (2E)-Octadecenoyl-[acp]. (3R)-3-Hydroxyoctadecanoyl-[acyl-carrier protein] <=> (2E)-Octadecenoyl-[acp] + H2O (R07764, EC 2.3.1.-, 4.2.1.-). Catalysed by 3-hydroxyacyl-[acyl-carrier-protein] dehydratase: PARA_10190.
  (2E)-Octadecenoyl-[acp] => Octadecanoyl-[acyl-carrier protein]. (2E)-Octadecenoyl-[acp] + NADH + H+ <=> Octadecanoyl-[acyl-carrier protein] + NAD+ (R07765, EC 1.3.1.9). Catalysed by enoyl-[acyl-carrier protein] reductase I: PARA_18890.

The pathway described above: Fatty acid metabolism - Haemophilus parainfluenzae
KEGG pathway hpr01212
Class: Pathway map

Modules complete in this genome
  beta-Oxidation, acyl-CoA synthesis (M00086)
  Fatty acid biosynthesis, initiation (M00082)
  Fatty acid biosynthesis, elongation (M00083)
